One subsystem of model_modified (SysBioChalmers/EnzymeConstrained_humanModels), a genome-scale metabolic model of Homo sapiens: 1962 reactions and 330 genes (part 5 of 10).

724. HMR_6323
   arginine [cytosol] + H+ [inner mitochondria] => arginine [mitochondria] + H+ [mitochondria]
   Genes: SLC25A15
   Evidence: PMID 14598172, 18406340

725. Arginine Mitochondrial Transport via Ornithine Carrier, EC 4.3.2.1
   arginine [cytosol] + H+ [mitochondria] <=> arginine [mitochondria] + H+ [cytosol]
   Genes: SLC25A15
   Evidence: PMID 14598172

726. Transport of Alanine by Y+Lat1 Or Y+Lat2 with Symporter of H
   alanine [extracellular] + arginine [cytosol] + H+ [extracellular] => alanine [cytosol] + arginine [extracellular] + H+ [cytosol]
   Genes: (SLC7A6 and SLC3A2) or (SLC7A7 and SLC3A2)
   Evidence: PMID 11546643, 18195088

727. Transport of Glutamine by Y+Lat1 Or Y+Lat2 with Symporter of H
   arginine [cytosol] + glutamine [extracellular] + H+ [extracellular] => arginine [extracellular] + glutamine [cytosol] + H+ [cytosol]
   Genes: (SLC7A6 and SLC3A2) or (SLC7A7 and SLC3A2)
   Evidence: PMID 11546643, 18195088

728. Transport of Leucine by Y+Lat1 Or Y+Lat2 with Symporter of H
   arginine [cytosol] + H+ [extracellular] + leucine [extracellular] => arginine [extracellular] + H+ [cytosol] + leucine [cytosol]
   Genes: (SLC7A6 and SLC3A2) or (SLC7A7 and SLC3A2)
   Evidence: PMID 11546643, 18195088

729. Transport of Phenylalanine by Y+Lat1 Or Y+Lat2 with Symport of H
   arginine [cytosol] + H+ [extracellular] + phenylalanine [extracellular] => arginine [extracellular] + H+ [cytosol] + phenylalanine [cytosol]
   Genes: (SLC7A6 and SLC3A2) or (SLC7A7 and SLC3A2)
   Evidence: PMID 11546643, 18195088

730. HMR_6317
   citrulline [mitochondria] + ornithine [cytosol] + H+ [inner mitochondria] => citrulline [cytosol] + H+ [mitochondria] + ornithine [mitochondria]
   Genes: SLC25A15
   Evidence: PMID 14598172

731. HMR_5831
   citrulline [cytosol] + glycine [extracellular] + Na+ [extracellular] => citrulline [extracellular] + glycine [cytosol] + Na+ [cytosol]
   Genes: SLC7A6
   Evidence: PMID 14770309, 14770310

732. HMR_5836
   alanine [extracellular] + citrulline [cytosol] + Na+ [extracellular] => alanine [cytosol] + citrulline [extracellular] + Na+ [cytosol]
   Genes: SLC7A6
   Evidence: PMID 14770309, 14770310

733. HMR_5841
   citrulline [cytosol] + glutamine [extracellular] + Na+ [extracellular] => citrulline [extracellular] + glutamine [cytosol] + Na+ [cytosol]
   Genes: SLC7A6
   Evidence: PMID 14770309, 14770310

734. HMR_5861
   citrulline [cytosol] + Na+ [extracellular] + phenylalanine [extracellular] => citrulline [extracellular] + Na+ [cytosol] + phenylalanine [cytosol]
   Genes: SLC7A6
   Evidence: PMID 14770309, 14770310

735. HMR_5871
   citrulline [cytosol] + cysteine [extracellular] + Na+ [extracellular] => citrulline [extracellular] + cysteine [cytosol] + Na+ [cytosol]
   Genes: SLC7A6
   Evidence: PMID 14770309, 14770310

736. HMR_5876
   citrulline [cytosol] + leucine [extracellular] + Na+ [extracellular] => citrulline [extracellular] + leucine [cytosol] + Na+ [cytosol]
   Genes: SLC7A6
   Evidence: PMID 14770309, 14770310

737. HMR_5886
   asparagine [extracellular] + citrulline [cytosol] + Na+ [extracellular] => asparagine [cytosol] + citrulline [extracellular] + Na+ [cytosol]
   Genes: SLC7A6
   Evidence: PMID 14770309, 14770310

738. HMR_5901
   citrulline [cytosol] + homoserine [extracellular] + Na+ [extracellular] => citrulline [extracellular] + homoserine [cytosol] + Na+ [cytosol]
   Genes: SLC7A6
   Evidence: PMID 14770309, 14770310

739. HMR_5906
   citrulline [cytosol] + isoleucine [extracellular] + Na+ [extracellular] => citrulline [extracellular] + isoleucine [cytosol] + Na+ [cytosol]
   Genes: SLC7A6
   Evidence: PMID 14770309, 14770310

740. HMR_6318
   citrulline [cytosol] + H+ [cytosol] + ornithine [mitochondria] => citrulline [mitochondria] + H+ [mitochondria] + ornithine [cytosol]
   Genes: SLC25A15
   Evidence: PMID 14598172

741. HMR_6327
   citrulline [mitochondria] + H+ [inner mitochondria] => citrulline [cytosol] + H+ [mitochondria]
   Genes: SLC25A15
   Evidence: PMID 14598172, 8132483

742. Citrulline Mitochondrial Transport via Proton Antiport, EC 3.2.1.14
   citrulline [mitochondria] <=> citrulline [cytosol]
   Genes: SLC25A15
   Evidence: PMID 14598172

743. HMR_9595
   chloride [extracellular] + leucine [extracellular] + 2 Na+ [extracellular] => chloride [cytosol] + leucine [cytosol] + 2 Na+ [cytosol]
   Genes: SLC6A9 or SLC6A14

744. HMR_9594
   chloride [extracellular] + isoleucine [extracellular] + 2 Na+ [extracellular] => chloride [cytosol] + isoleucine [cytosol] + 2 Na+ [cytosol]
   Genes: SLC6A9 or SLC6A14

745. HMR_6379
   homoserine [extracellular] + Na+ [extracellular] => homoserine [cytosol] + Na+ [cytosol]
   Genes: SLC7A1
   Evidence: PMID 12845534, 10823827, 11452978, 15632147

746. HMR_6383
   H+ [cytosol] + homoserine [extracellular] + Na+ [extracellular] => H+ [extracellular] + homoserine [cytosol] + Na+ [cytosol]
   Genes: SLC7A1
   Evidence: PMID 12845534

747. HMR_6380
   glutamine [extracellular] + H+ [cytosol] + Na+ [extracellular] => glutamine [cytosol] + H+ [extracellular] + Na+ [cytosol]
   Genes: SLC38A5 or SLC38A1 or SLC38A2 or SLC6A14
   Evidence: PMID 12845534

748. HMR_8731
   sarcosine [cytosol] <=> sarcosine [mitochondria]

749. HMR_3850
   sarcosine [cytosol] <=> sarcosine [peroxisome]

750. HMR_6371
   glycine [extracellular] + H+ [extracellular] => glycine [cytosol] + H+ [cytosol]
   Genes: SLC36A1 or SLC36A4
   Evidence: PMID 12748860

751. HMR_9606
   glycine [extracellular] + H+ [cytosol] + Na+ [extracellular] => glycine [cytosol] + H+ [extracellular] + Na+ [cytosol]
   Genes: SLC38A5

752. HMR_9616
   chloride [extracellular] + glycine [extracellular] + Na+ [extracellular] => chloride [cytosol] + glycine [cytosol] + Na+ [cytosol]
   Genes: SLC6A9

753. HMR_6377
   cysteine [extracellular] + Na+ [extracellular] => cysteine [cytosol] + Na+ [cytosol]
   Genes: SLC6A15 or SLC1A5 or SLC1A4 or SLC6A14
   Evidence: PMID 12845534, 10823827, 11452978, 15632147

754. HMR_9599
   chloride [extracellular] + cysteine [extracellular] + 2 Na+ [extracellular] => chloride [cytosol] + cysteine [cytosol] + 2 Na+ [cytosol]
   Genes: SLC6A9 or SLC6A14

755. HMR_6382
   asparagine [extracellular] + H+ [cytosol] + Na+ [extracellular] => asparagine [cytosol] + H+ [extracellular] + Na+ [cytosol]
   Genes: SLC38A5 or SLC38A1 or SLC38A2 or SLC6A14
   Evidence: PMID 12845534

756. HMR_6372
   alanine [extracellular] + H+ [extracellular] => alanine [cytosol] + H+ [cytosol]
   Genes: SLC36A1 or SLC36A4
   Evidence: PMID 12748860

757. HMR_9591
   alanine [extracellular] + chloride [extracellular] + 2 Na+ [extracellular] => alanine [cytosol] + chloride [cytosol] + 2 Na+ [cytosol]
   Genes: SLC6A9 or SLC6A14

758. HMR 9605
   alanine [extracellular] + H+ [cytosol] + Na+ [extracellular] => alanine [cytosol] + H+ [extracellular] + Na+ [cytosol]
   Genes: SLC38A5

759. Transport of Hydroxy-Proline
   alanine [extracellular] + Na+ [extracellular] + trans-4-hydroxy-L-proline [cytosol] => alanine [cytosol] + Na+ [cytosol] + trans-4-hydroxy-L-proline [extracellular]
   Genes: SLC1A4
   Evidence: PMID 14502423, 17475673

760. HMR_6525
   chloride [extracellular] + HCO3- [cytosol] => chloride [cytosol] + HCO3- [extracellular]
   Genes: CELSR3 or SLC4A2

761. HMR_6526
   2 chloride [extracellular] + Na+ [extracellular] + NH4+ [extracellular] => 2 chloride [cytosol] + Na+ [cytosol] + NH4+ [cytosol]
   Genes: SLC12A2

762. HMR_6527
   chloride [extracellular] + NH4+ [extracellular] => chloride [cytosol] + NH4+ [cytosol]
   Genes: SLC12A7 or SLC12A4 or SLC12A6

763. HMR_6531
   2 chloride [extracellular] + oxalate [cytosol] => 2 chloride [cytosol] + oxalate [extracellular]
   Genes: SLC26A6

764. HMR_7902
   2 HCO3- [cytosol] + oxalate [extracellular] => 2 HCO3- [extracellular] + oxalate [cytosol]
   Genes: SLC26A2

765. HMR_8736
   oxalate [cytosol] + 2 sulfate [extracellular] => oxalate [extracellular] + 2 sulfate [cytosol]
   Genes: SLC26A6

766. HMR_4863
   succinate [cytosol] + sulfate [mitochondria] <=> succinate [mitochondria] + sulfate [cytosol]
   Genes: SLC25A10
   Evidence: PMID 14598172, 10585886, 4424886, 4441366, 5099217, 8329439

767. HMR_4851
   AKG [cytosol] + succinate [mitochondria] <=> AKG [mitochondria] + succinate [cytosol]
   Genes: SLC25A10
   Evidence: PMID 14598172, 17173541, 18406340, 10585886, 4424886, 4441366, 5099217, 8329439

768. HMR_4237
   2-oxoadipate [cytosol] + AKG [mitochondria] <=> 2-oxoadipate [mitochondria] + AKG [cytosol]
   Genes: SLC25A21
   Evidence: PMID 14598172

769. HMR_6014
   AKG [cytosol] + pyruvate [extracellular] <=> AKG [extracellular] + pyruvate [cytosol]
   Genes: SLC16A6 or SLC16A7 or SLC16A3 or SLC16A1
   Evidence: PMID 12739169

770. HMR_4933
   AKG [extracellular] + Na+ [extracellular] => AKG [cytosol] + Na+ [cytosol]
   Genes: SLC25A19
   Evidence: PMID 11287335, 11327718

771. HMR_6022
   acetate [extracellular] + AKG [cytosol] <=> acetate [cytosol] + AKG [extracellular]
   Genes: SLC16A6 or SLC16A7 or SLC16A3 or SLC16A1
   Evidence: PMID 12739169

772. HMR_6001
   acetate [cytosol] + acetoacetate [extracellular] <=> acetate [extracellular] + acetoacetate [cytosol]
   Genes: SLC16A6 or SLC16A7 or SLC16A3 or SLC16A1
   Evidence: PMID 12739169

773. HMR_4935
   acetate [extracellular] + H+ [extracellular] => acetate [cytosol] + H+ [cytosol]
   Genes: SLC16A6 or SLC16A7 or SLC16A3 or SLC16A1
   Evidence: PMID 12107270, 12739169, 12829793, 17173541, 17245649, 18305372, 18375207, 8476015, 8557697, 9651205, 9786900

774. HMR_6008
   2-hydroxybutyrate [cytosol] + acetate [extracellular] <=> 2-hydroxybutyrate [extracellular] + acetate [cytosol]
   Genes: SLC16A6 or SLC16A7 or SLC16A3 or SLC16A1
   Evidence: PMID 12739169

775. HMR_6006
   2-hydroxybutyrate [cytosol] + acetoacetate [extracellular] <=> 2-hydroxybutyrate [extracellular] + acetoacetate [cytosol]
   Genes: SLC16A6 or SLC16A7 or SLC16A3 or SLC16A1
   Evidence: PMID 12739169

776. HMR_6007
   2-hydroxybutyrate [cytosol] + pyruvate [extracellular] <=> 2-hydroxybutyrate [extracellular] + pyruvate [cytosol]
   Genes: SLC16A6 or SLC16A7 or SLC16A3 or SLC16A1
   Evidence: PMID 12739169

777. HMR_6009
   2-hydroxybutyrate [cytosol] + formate [extracellular] <=> 2-hydroxybutyrate [extracellular] + formate [cytosol]
   Genes: SLC16A6 or SLC16A7 or SLC16A3 or SLC16A1
   Evidence: PMID 12739169

778. HMR_6010
   2-hydroxybutyrate [cytosol] + propanoate [extracellular] <=> 2-hydroxybutyrate [extracellular] + propanoate [cytosol]
   Genes: SLC16A6 or SLC16A7 or SLC16A3 or SLC16A1
   Evidence: PMID 12739169

779. HMR_6011
   2-hydroxybutyrate [cytosol] + L-lactate [extracellular] <=> 2-hydroxybutyrate [extracellular] + L-lactate [cytosol]
   Genes: SLC16A6 or SLC16A7 or SLC16A3 or SLC16A1
   Evidence: PMID 12739169

780. HMR_6012
   2-hydroxybutyrate [cytosol] + butyrate [extracellular] <=> 2-hydroxybutyrate [extracellular] + butyrate [cytosol]
   Genes: SLC16A6 or SLC16A7 or SLC16A3 or SLC16A1
   Evidence: PMID 12739169

781. HMR_6013
   2-hydroxybutyrate [cytosol] + retinoate [extracellular] <=> 2-hydroxybutyrate [extracellular] + retinoate [cytosol]
   Genes: SLC16A6 or SLC16A7 or SLC16A3 or SLC16A1
   Evidence: PMID 12739169

782. HMR_6030
   2-hydroxybutyrate [cytosol] + AKG [extracellular] <=> 2-hydroxybutyrate [extracellular] + AKG [cytosol]
   Genes: SLC16A6 or SLC16A7 or SLC16A3 or SLC16A1
   Evidence: PMID 12739169

783. HMR_6054
   (R)-3-hydroxybutanoate [cytosol] + 2-hydroxybutyrate [extracellular] <=> (R)-3-hydroxybutanoate [extracellular] + 2-hydroxybutyrate [cytosol]
   Genes: SLC16A6 or SLC16A7 or SLC16A3 or SLC16A1
   Evidence: PMID 12739169

784. HMR_5018
   (R)-3-hydroxybutanoate [extracellular] + H+ [extracellular] => (R)-3-hydroxybutanoate [cytosol] + H+ [cytosol]
   Genes: SLC16A6 or SLC16A7 or SLC16A3 or SLC16A1
   Evidence: PMID 12739169, 18305372

785. HMR_6021
   (R)-3-hydroxybutanoate [cytosol] + pyruvate [extracellular] <=> (R)-3-hydroxybutanoate [extracellular] + pyruvate [cytosol]
   Genes: SLC16A6 or SLC16A7 or SLC16A3 or SLC16A1
   Evidence: PMID 12739169

786. HMR_6029
   (R)-3-hydroxybutanoate [cytosol] + AKG [extracellular] <=> (R)-3-hydroxybutanoate [extracellular] + AKG [cytosol]
   Genes: SLC16A6 or SLC16A7 or SLC16A3 or SLC16A1
   Evidence: PMID 12739169

787. HMR_6036
   (R)-3-hydroxybutanoate [cytosol] + acetate [extracellular] <=> (R)-3-hydroxybutanoate [extracellular] + acetate [cytosol]
   Genes: SLC16A6 or SLC16A7 or SLC16A3 or SLC16A1
   Evidence: PMID 12739169

788. HMR_6041
   (R)-3-hydroxybutanoate [cytosol] + formate [extracellular] <=> (R)-3-hydroxybutanoate [extracellular] + formate [cytosol]
   Genes: SLC16A6 or SLC16A7 or SLC16A3 or SLC16A1
   Evidence: PMID 12739169

789. HMR_6045
   (R)-3-hydroxybutanoate [cytosol] + propanoate [extracellular] <=> (R)-3-hydroxybutanoate [extracellular] + propanoate [cytosol]
   Genes: SLC16A6 or SLC16A7 or SLC16A3 or SLC16A1
   Evidence: PMID 12739169

790. HMR_6047
   (R)-3-hydroxybutanoate [cytosol] + acetoacetate [extracellular] <=> (R)-3-hydroxybutanoate [extracellular] + acetoacetate [cytosol]
   Genes: SLC16A6 or SLC16A7 or SLC16A3 or SLC16A1
   Evidence: PMID 12739169

791. HMR_6050
   (R)-3-hydroxybutanoate [cytosol] + L-lactate [extracellular] <=> (R)-3-hydroxybutanoate [extracellular] + L-lactate [cytosol]
   Genes: SLC16A6 or SLC16A7 or SLC16A3 or SLC16A1
   Evidence: PMID 12739169

792. HMR_6052
   (R)-3-hydroxybutanoate [cytosol] + butyrate [extracellular] <=> (R)-3-hydroxybutanoate [extracellular] + butyrate [cytosol]
   Genes: SLC16A6 or SLC16A7 or SLC16A3 or SLC16A1
   Evidence: PMID 12739169

793. HMR_6053
   (R)-3-hydroxybutanoate [cytosol] + retinoate [extracellular] <=> (R)-3-hydroxybutanoate [extracellular] + retinoate [cytosol]
   Genes: SLC16A6 or SLC16A7 or SLC16A3 or SLC16A1
   Evidence: PMID 12739169

794. HMR_6005
   acetoacetate [cytosol] + retinoate [extracellular] <=> acetoacetate [extracellular] + retinoate [cytosol]
   Genes: SLC16A6 or SLC16A7 or SLC16A3 or SLC16A1
   Evidence: PMID 12739169

795. HMR_4976
   acetoacetate [extracellular] + H+ [extracellular] => acetoacetate [cytosol] + H+ [cytosol]
   Genes: SLC16A6 or SLC16A7 or SLC16A3 or SLC16A1
   Evidence: PMID 12107270, 12739169, 12829793, 17173541, 17245649, 18305372, 18375207, 8476015, 8557697, 9786900

796. HMR_6000
   acetoacetate [cytosol] + pyruvate [extracellular] <=> acetoacetate [extracellular] + pyruvate [cytosol]
   Genes: SLC16A6 or SLC16A7 or SLC16A3 or SLC16A1
   Evidence: PMID 12739169

797. HMR_6002
   acetoacetate [cytosol] + formate [extracellular] <=> acetoacetate [extracellular] + formate [cytosol]
   Genes: SLC16A6 or SLC16A7 or SLC16A3 or SLC16A1
   Evidence: PMID 12739169

798. HMR_6003
   acetoacetate [cytosol] + propanoate [extracellular] <=> acetoacetate [extracellular] + propanoate [cytosol]
   Genes: SLC16A6 or SLC16A7 or SLC16A3 or SLC16A1
   Evidence: PMID 12739169

799. HMR_6004
   acetoacetate [extracellular] + L-lactate [cytosol] <=> acetoacetate [cytosol] + L-lactate [extracellular]
   Genes: SLC16A6 or SLC16A7 or SLC16A3 or SLC16A1
   Evidence: PMID 12739169

800. HMR_6025
   acetoacetate [extracellular] + AKG [cytosol] <=> acetoacetate [cytosol] + AKG [extracellular]
   Genes: SLC16A6 or SLC16A7 or SLC16A3 or SLC16A1
   Evidence: PMID 12739169

801. HMR_6046
   acetoacetate [cytosol] + butyrate [extracellular] <=> acetoacetate [extracellular] + butyrate [cytosol]
   Genes: SLC16A6 or SLC16A7 or SLC16A3 or SLC16A1
   Evidence: PMID 12739169

802. HMR_0155
   butyrate [extracellular] <=> butyrate [cytosol]
   Genes: SLC27A1 or SLC27A3 or FABP5 or SLC27A4 or FABP6

803. HMR_6019
   butyrate [cytosol] + pyruvate [extracellular] <=> butyrate [extracellular] + pyruvate [cytosol]
   Genes: SLC16A6 or SLC16A7 or SLC16A3 or SLC16A1
   Evidence: PMID 12739169

804. HMR_6027
   AKG [cytosol] + butyrate [extracellular] <=> AKG [extracellular] + butyrate [cytosol]
   Genes: SLC16A6 or SLC16A7 or SLC16A3 or SLC16A1
   Evidence: PMID 12739169

805. HMR_6023
   AKG [cytosol] + formate [extracellular] <=> AKG [extracellular] + formate [cytosol]
   Genes: SLC16A6 or SLC16A7 or SLC16A3 or SLC16A1
   Evidence: PMID 12739169

806. HMR_6024
   AKG [cytosol] + propanoate [extracellular] <=> AKG [extracellular] + propanoate [cytosol]
   Genes: SLC16A6 or SLC16A7 or SLC16A3 or SLC16A1
   Evidence: PMID 12739169

807. HMR_6026
   AKG [cytosol] + L-lactate [extracellular] <=> AKG [extracellular] + L-lactate [cytosol]
   Genes: SLC16A6 or SLC16A7 or SLC16A3 or SLC16A1
   Evidence: PMID 12739169

808. HMR_6028
   AKG [cytosol] + retinoate [extracellular] <=> AKG [extracellular] + retinoate [cytosol]
   Genes: SLC16A6 or SLC16A7 or SLC16A3 or SLC16A1
   Evidence: PMID 12739169

809. Transport of 2-Oxoadipate by Alpha-Ketoglutarate Antiport, EC 3.1.1.4
   2-oxoadipate [cytosol] + AKG [extracellular] <=> AKG [cytosol] + 2-oxoadipate [extracellular]

810. HMR_4852
   AKG [cytosol] + malate [mitochondria] <=> AKG [mitochondria] + malate [cytosol]
   Genes: SLC25A11
   Evidence: PMID 14598172, 17173541, 18406340, 10585886, 4424886, 4441366, 5099217, 8329439

811. HMR_6286
   AKG [mitochondria] + citrate [cytosol] + H+ [cytosol] => AKG [cytosol] + citrate [mitochondria] + H+ [mitochondria]
   Genes: SLC25A1
   Evidence: PMID 14598172

812. HMR_6330
   AKG [cytosol] + Pi [mitochondria] <=> AKG [mitochondria] + Pi [cytosol]
   Genes: SLC25A10
   Evidence: PMID 14598172, 10585886, 4424886, 4441366, 5099217, 8329439

813. HMR_6289
   AKG [mitochondria] + H+ [cytosol] + isocitrate [cytosol] => AKG [cytosol] + H+ [mitochondria] + isocitrate [mitochondria]
   Genes: SLC25A1
   Evidence: PMID 14598172

814. HMR_6391
   AKG [cytosol] + GSH [mitochondria] <=> AKG [mitochondria] + GSH [cytosol]
   Genes: SLC25A11
   Evidence: PMID 15845418

815. HMR_6293
   AKG [mitochondria] + cis-aconitate [cytosol] + H+ [cytosol] => AKG [cytosol] + cis-aconitate [mitochondria] + H+ [mitochondria]
   Genes: SLC25A1
   Evidence: PMID 14598172

816. HMR_0713
   AKG [cytosol] + isocitrate [peroxisome] => AKG [peroxisome] + isocitrate [cytosol]
   Genes: HIF1A
   Evidence: PMID 16919238, 14598172, 18406340, 8132483, 17173541

817. HMR_4972
   citrate [cytosol] + isocitrate [mitochondria] <=> citrate [mitochondria] + isocitrate [cytosol]
   Genes: SLC25A1
   Evidence: PMID 14598172

818. HMR 4964
   citrate [mitochondria] + H+ [mitochondria] + malate [cytosol] => citrate [cytosol] + H+ [cytosol] + malate [mitochondria]
   Genes: SLC25A1
   Evidence: PMID 14598172, 18406340, 8132483, 16919238, 17173541

819. HMR_4971
   citrate [mitochondria] + PEP [cytosol] <=> citrate [cytosol] + PEP [mitochondria]
   Genes: SLC25A1
   Evidence: PMID 14598172

820. HMR_6276
   cis-aconitate [cytosol] + citrate [mitochondria] <=> cis-aconitate [mitochondria] + citrate [cytosol]
   Genes: SLC25A1
   Evidence: PMID 14598172

821. HMR_6277
   cis-aconitate [cytosol] + isocitrate [mitochondria] <=> cis-aconitate [mitochondria] + isocitrate [cytosol]
   Genes: SLC25A1
   Evidence: PMID 14598172

822. HMR_6298
   cis-aconitate [mitochondria] + PEP [cytosol] <=> cis-aconitate [cytosol] + PEP [mitochondria]
   Genes: SLC25A1
   Evidence: PMID 14598172

823. HMR_6294
   cis-aconitate [cytosol] + H+ [cytosol] + succinate [mitochondria] => cis-aconitate [mitochondria] + H+ [mitochondria] + succinate [cytosol]
   Genes: SLC25A1
   Evidence: PMID 14598172

824. Mitochondrial Carrier (Mc) Tcdb:2.A.29.7.2
   AKG [cytosol] + cis-aconitate [mitochondria] <=> AKG [mitochondria] + cis-aconitate [cytosol]
   Genes: SLC25A1
   Evidence: PMID 14598172, 16919238, 17173541, 18406340, 8132483

825. Mitochondrial Carrier (Mc) Tcdb:2.A.29.7.2
   AKG [cytosol] + isocitrate [mitochondria] <=> AKG [mitochondria] + isocitrate [cytosol]
   Genes: SLC25A1
   Evidence: PMID 14598172, 16919238, 17173541, 18406340, 8132483

826. Mitochondrial Carrier (Mc) Tcdb:2.A.29.7.2
   AKG [cytosol] + citrate [mitochondria] <=> AKG [mitochondria] + citrate [cytosol]
   Genes: SLC25A1
   Evidence: PMID 14598172, 16919238, 17173541, 18406340, 8132483

827. HMR_6287
   citrate [cytosol] + H+ [cytosol] + succinate [mitochondria] => citrate [mitochondria] + H+ [mitochondria] + succinate [cytosol]
   Genes: SLC25A1
   Evidence: PMID 14598172

828. Citrate Transport, Mitochondrial, EC 4.2.1.56
   citrate [cytosol] + malate [mitochondria] <=> citrate [mitochondria] + malate [cytosol]
   Genes: SLC25A1
   Evidence: PMID 14598172

829. Mitochondrial Carrier (Mc) Tcdb:2.A.29.7.2
   citrate [cytosol] + succinate [mitochondria] <=> citrate [mitochondria] + succinate [cytosol]
   Genes: SLC25A1
   Evidence: PMID 14598172, 16919238, 17173541, 18406340, 8132483

830. Mitochondrial Carrier (Mc) Tcdb:2.A.29.7.2
   citrate [mitochondria] + oxalate [cytosol] <=> citrate [cytosol] + oxalate [mitochondria]
   Genes: SLC25A1
   Evidence: PMID 14598172, 16919238, 17173541, 18406340, 8132483

831. HMR_6288
   citrate [cytosol] + H+ [cytosol] + oxalate [mitochondria] => citrate [mitochondria] + H+ [mitochondria] + oxalate [cytosol]
   Genes: SLC25A1
   Evidence: PMID 14598172

832. HMR_6331
   oxalate [mitochondria] + Pi [cytosol] <=> oxalate [cytosol] + Pi [mitochondria]
   Genes: SLC25A10
   Evidence: PMID 14598172, 10585886, 4424886, 4441366, 5099217, 8329439

833. Mitochondrial Carrier (Mc) Tcdb:2.A.29.7.2
   isocitrate [mitochondria] + oxalate [cytosol] <=> isocitrate [cytosol] + oxalate [mitochondria]
   Genes: SLC25A1
   Evidence: PMID 14598172, 16919238, 17173541, 18406340, 8132483

834. HMR_6290
   H+ [cytosol] + isocitrate [cytosol] + succinate [mitochondria] => H+ [mitochondria] + isocitrate [mitochondria] + succinate [cytosol]
   Genes: SLC25A1
   Evidence: PMID 14598172

835. HMR_6297
   isocitrate [mitochondria] + PEP [cytosol] <=> isocitrate [cytosol] + PEP [mitochondria]
   Genes: SLC25A1
   Evidence: PMID 14598172

836. HMR_6291
   H+ [cytosol] + isocitrate [cytosol] + malate [mitochondria] => H+ [mitochondria] + isocitrate [mitochondria] + malate [cytosol]
   Genes: SLC25A1
   Evidence: PMID 14598172

837. Mitochondrial Carrier (Mc) Tcdb:2.A.29.7.2
   isocitrate [mitochondria] + malate [cytosol] <=> isocitrate [cytosol] + malate [mitochondria]
   Genes: SLC25A1
   Evidence: PMID 14598172, 16919238, 17173541, 18406340, 8132483

838. HMR_6292
   H+ [cytosol] + isocitrate [cytosol] + oxalate [mitochondria] => H+ [mitochondria] + isocitrate [mitochondria] + oxalate [cytosol]
   Genes: SLC25A1
   Evidence: PMID 14598172

839. Mitochondrial Carrier (Mc) Tcdb:2.A.29.7.2
   isocitrate [mitochondria] + succinate [cytosol] <=> isocitrate [cytosol] + succinate [mitochondria]
   Genes: SLC25A1
   Evidence: PMID 14598172, 16919238, 17173541, 18406340, 8132483

840. HMR_6986
   isocitrate [cytosol] <=> isocitrate [peroxisome]

841. HMR_4854
   fumarate [cytosol] + succinate [mitochondria] <=> fumarate [mitochondria] + succinate [cytosol]
   Genes: SLC25A10
   Evidence: PMID 14598172, 17173541, 18406340, 10585886, 4424886, 4441366, 5099217, 8329439

842. HMR_3971
   fumarate [mitochondria] + Pi [cytosol] <=> fumarate [cytosol] + Pi [mitochondria]
   Genes: SLC25A10

843. HMR_4855
   fumarate [cytosol] + malate [mitochondria] <=> fumarate [mitochondria] + malate [cytosol]
   Genes: SLC25A11
   Evidence: PMID 14598172, 17173541, 18406340, 10585886, 4424886, 4441366, 5099217, 8329439

844. HMR_6521
   fumarate [cytosol] + thiosulfate [mitochondria] <=> fumarate [mitochondria] + thiosulfate [cytosol]
   Genes: SLC25A10

845. HMR_8741
   fumarate [cytosol] + sulfite [mitochondria] <=> fumarate [mitochondria] + sulfite [cytosol]
   Genes: SLC25A10

846. HMR_8742
   fumarate [cytosol] + sulfate [mitochondria] <=> fumarate [mitochondria] + sulfate [cytosol]
   Genes: SLC25A10

847. HMR_4867
   malate [cytosol] + sulfate [mitochondria] <=> malate [mitochondria] + sulfate [cytosol]
   Genes: SLC25A10
   Evidence: PMID 14598172, 10585886, 4424886, 4441366, 5099217, 8329439

848. HMR_4865
   malate [mitochondria] + Pi [cytosol] <=> malate [cytosol] + Pi [mitochondria]
   Genes: SLC25A10
   Evidence: PMID 14598172, 10585886, 4424886, 4441366, 5099217, 8329439

849. HMR_4868
   malate [cytosol] + sulfite [mitochondria] <=> malate [mitochondria] + sulfite [cytosol]
   Genes: SLC25A10
   Evidence: PMID 14598172, 10585886, 4424886, 4441366, 5099217, 8329439

850. HMR_6295
   cis-aconitate [cytosol] + H+ [cytosol] + malate [mitochondria] => cis-aconitate [mitochondria] + H+ [mitochondria] + malate [cytosol]
   Genes: SLC25A1
   Evidence: PMID 14598172

851. Mitochondrial Carrier (Mc) Tcdb:2.A.29.7.2
   cis-aconitate [mitochondria] + succinate [cytosol] <=> cis-aconitate [cytosol] + succinate [mitochondria]
   Genes: SLC25A1
   Evidence: PMID 14598172, 16919238, 17173541, 18406340, 8132483

852. HMR_6296
   cis-aconitate [cytosol] + H+ [cytosol] + oxalate [mitochondria] => cis-aconitate [mitochondria] + H+ [mitochondria] + oxalate [cytosol]
   Genes: SLC25A1
   Evidence: PMID 14598172

853. Mitochondrial Carrier (Mc) Tcdb:2.A.29.7.2
   cis-aconitate [mitochondria] + malate [cytosol] <=> cis-aconitate [cytosol] + malate [mitochondria]
   Genes: SLC25A1
   Evidence: PMID 14598172, 16919238, 17173541, 18406340, 8132483

854. Mitochondrial Carrier (Mc) Tcdb:2.A.29.7.2
   cis-aconitate [mitochondria] + oxalate [cytosol] <=> cis-aconitate [cytosol] + oxalate [mitochondria]
   Genes: SLC25A1
   Evidence: PMID 14598172, 16919238, 17173541, 18406340, 8132483

855. HMR_6522
   malate [cytosol] + thiosulfate [mitochondria] <=> malate [mitochondria] + thiosulfate [cytosol]
   Genes: SLC25A10

856. HMR_4862
   Pi [cytosol] + succinate [mitochondria] <=> Pi [mitochondria] + succinate [cytosol]
   Genes: SLC25A10
   Evidence: PMID 14598172, 10585886, 4424886, 4441366, 5099217, 8329439

857. HMR_4864
   succinate [cytosol] + sulfite [mitochondria] <=> succinate [mitochondria] + sulfite [cytosol]
   Genes: SLC25A10
   Evidence: PMID 14598172, 10585886, 4424886, 4441366, 5099217, 8329439

858. HMR_4184, EC 1.8.2.1
   2 ferricytochrome C [mitochondria] + H2O [cytosol] + sulfite [cytosol] => 2 ferrocytochrome C [mitochondria] + 2 H+ [cytosol] + sulfate [cytosol]
   Genes: SUOX
   Evidence: PMID 17459792

859. HMR_4871
   malonate [cytosol] + sulfate [mitochondria] <=> malonate [mitochondria] + sulfate [cytosol]
   Genes: SLC25A10
   Evidence: PMID 14598172, 10585886, 4424886, 4441366, 5099217, 8329439

860. HMR_4870
   malonate [mitochondria] + Pi [cytosol] <=> malonate [cytosol] + Pi [mitochondria]
   Genes: SLC25A10
   Evidence: PMID 14598172, 10585886, 4424886, 4441366, 5099217, 8329439

861. HMR_4872
   malonate [cytosol] + sulfite [mitochondria] <=> malonate [mitochondria] + sulfite [cytosol]
   Genes: SLC25A10
   Evidence: PMID 14598172, 10585886, 4424886, 4441366, 5099217, 8329439

862. Transport of Quinolinic Acid
   sulfate [cytosol] + quinolinate [extracellular] <=> quinolinate [cytosol] + sulfate [extracellular]
   Genes: SLC22A6

863. HMR_4946
   2 HCO3- [cytosol] + sulfate [extracellular] => 2 HCO3- [extracellular] + sulfate [cytosol]
   Genes: SLC26A2 or SLC26A11
   Evidence: PMID 12759755

864. HMR_9590
   2 H+ [extracellular] + sulfate [extracellular] => 2 H+ [cytosol] + sulfate [cytosol]
   Genes: SLC26A2

865. Transport by Oat1/Oat3 into Extracellular Space
   AKG [cytosol] + 5-hydroxytryptophol [extracellular] <=> 5-hydroxytryptophol [cytosol] + AKG [extracellular]
   Genes: SLC22A8
   Evidence: PMID 14737013

866. HMR_5442
   ATP [cytosol] + GSH [cytosol] + H2O [cytosol] => ADP [cytosol] + GSH [extracellular] + Pi [cytosol]
   Genes: ABCC5

867. HMR_4940
   GSH [cytosol] + Pi [mitochondria] <=> GSH [mitochondria] + Pi [cytosol]
   Genes: SLC25A10
   Evidence: PMID 15845418, 16600197, 9639574

868. HMR_1035
   GSH [cytosol] <=> GSH [endoplasmic reticulum]

869. ATP-Binding Cassette (ABC) Tcdb:3.A.1.208.15, EC 2.3.1.86
   ATP [cytosol] + GSH [cytosol] + H2O [cytosol] => ADP [cytosol] + GSH [extracellular] + H+ [cytosol] + Pi [cytosol]
   Genes: ABCC5
   Evidence: PMID 16858612

870. HMR_6020
   pyruvate [cytosol] + retinoate [extracellular] <=> pyruvate [extracellular] + retinoate [cytosol]
   Genes: SLC16A6 or SLC16A7 or SLC16A3 or SLC16A1
   Evidence: PMID 12739169

871. HMR_4928
   H+ [extracellular] + pyruvate [extracellular] => H+ [cytosol] + pyruvate [cytosol]
   Genes: SLC16A6 or SLC16A7 or SLC16A3 or SLC16A1
   Evidence: PMID 12739169, 18305372

872. HMR_6015
   acetate [cytosol] + pyruvate [extracellular] <=> acetate [extracellular] + pyruvate [cytosol]
   Genes: SLC16A6 or SLC16A7 or SLC16A3 or SLC16A1
   Evidence: PMID 12739169

873. HMR_6031
   acetate [cytosol] + formate [extracellular] <=> acetate [extracellular] + formate [cytosol]
   Genes: SLC16A6 or SLC16A7 or SLC16A3 or SLC16A1
   Evidence: PMID 12739169

874. HMR_6032
   acetate [cytosol] + propanoate [extracellular] <=> acetate [extracellular] + propanoate [cytosol]
   Genes: SLC16A6 or SLC16A7 or SLC16A3 or SLC16A1
   Evidence: PMID 12739169

875. HMR_6033
   acetate [extracellular] + L-lactate [cytosol] <=> acetate [cytosol] + L-lactate [extracellular]
   Genes: SLC16A6 or SLC16A7 or SLC16A3 or SLC16A1
   Evidence: PMID 12739169

876. HMR_6034
   acetate [cytosol] + butyrate [extracellular] <=> acetate [extracellular] + butyrate [cytosol]
   Genes: SLC16A6 or SLC16A7 or SLC16A3 or SLC16A1
   Evidence: PMID 12739169

877. HMR_6035
   acetate [cytosol] + retinoate [extracellular] <=> acetate [extracellular] + retinoate [cytosol]
   Genes: SLC16A6 or SLC16A7 or SLC16A3 or SLC16A1
   Evidence: PMID 12739169

878. HMR_6040
   formate [cytosol] + retinoate [extracellular] <=> formate [extracellular] + retinoate [cytosol]
   Genes: SLC16A6 or SLC16A7 or SLC16A3 or SLC16A1
   Evidence: PMID 12739169

879. HMR_6016
   formate [cytosol] + pyruvate [extracellular] <=> formate [extracellular] + pyruvate [cytosol]
   Genes: SLC16A6 or SLC16A7 or SLC16A3 or SLC16A1
   Evidence: PMID 12739169

880. HMR_6037
   formate [cytosol] + propanoate [extracellular] <=> formate [extracellular] + propanoate [cytosol]
   Genes: SLC16A6 or SLC16A7 or SLC16A3 or SLC16A1
   Evidence: PMID 12739169

881. HMR_6038
   formate [extracellular] + L-lactate [cytosol] <=> formate [cytosol] + L-lactate [extracellular]
   Genes: SLC16A6 or SLC16A7 or SLC16A3 or SLC16A1
   Evidence: PMID 12739169

882. HMR_6039
   butyrate [cytosol] + formate [extracellular] <=> butyrate [extracellular] + formate [cytosol]
   Genes: SLC16A6 or SLC16A7 or SLC16A3 or SLC16A1
   Evidence: PMID 12739169

883. HMR_6043
   butyrate [cytosol] + propanoate [extracellular] <=> butyrate [extracellular] + propanoate [cytosol]
   Genes: SLC16A6 or SLC16A7 or SLC16A3 or SLC16A1
   Evidence: PMID 12739169

884. HMR_6048
   butyrate [extracellular] + L-lactate [cytosol] <=> butyrate [cytosol] + L-lactate [extracellular]
   Genes: SLC16A6 or SLC16A7 or SLC16A3 or SLC16A1
   Evidence: PMID 12739169

885. HMR_6051
   butyrate [cytosol] + retinoate [extracellular] <=> butyrate [extracellular] + retinoate [cytosol]
   Genes: SLC16A6 or SLC16A7 or SLC16A3 or SLC16A1
   Evidence: PMID 12739169

886. Butyrate Transport via Proton Symport, Reversible
   butyrate [extracellular] + H+ [extracellular] <=> butyrate [cytosol] + H+ [cytosol]
   Genes: SLC16A1
   Evidence: PMID 10510291, 11827462, 12739169, 7835905, 8476015, 9508842, 9649795, 9824713

887. Butyrate Mitochondrial Transport via Proton Symport, Reversible
   butyrate [cytosol] + H+ [cytosol] <=> H+ [mitochondria] + butyrate [mitochondria]
   Genes: SLC16A1

888. HMR_6044
   propanoate [cytosol] + retinoate [extracellular] <=> propanoate [extracellular] + retinoate [cytosol]
   Genes: SLC16A6 or SLC16A7 or SLC16A3 or SLC16A1
   Evidence: PMID 12739169

889. HMR_6017
   propanoate [cytosol] + pyruvate [extracellular] <=> propanoate [extracellular] + pyruvate [cytosol]
   Genes: SLC16A6 or SLC16A7 or SLC16A3 or SLC16A1
   Evidence: PMID 12739169

890. HMR_6042
   L-lactate [cytosol] + propanoate [extracellular] <=> L-lactate [extracellular] + propanoate [cytosol]
   Genes: SLC16A6 or SLC16A7 or SLC16A3 or SLC16A1
   Evidence: PMID 12739169

891. HMR_5998
   H+ [extracellular] + L-lactate [extracellular] => H+ [cytosol] + L-lactate [cytosol]
   Genes: SLC16A6 or SLC16A7 or SLC16A3 or SLC16A1
   Evidence: PMID 12739169, 18305372

892. HMR_6018
   L-lactate [cytosol] + pyruvate [extracellular] <=> L-lactate [extracellular] + pyruvate [cytosol]
   Genes: SLC16A6 or SLC16A7 or SLC16A3 or SLC16A1
   Evidence: PMID 12739169

893. HMR_6049
   L-lactate [cytosol] + retinoate [extracellular] <=> L-lactate [extracellular] + retinoate [cytosol]
   Genes: SLC16A6 or SLC16A7 or SLC16A3 or SLC16A1
   Evidence: PMID 12739169

894. HMR_4926
   H+ [cytosol] + pyruvate [cytosol] => H+ [mitochondria] + pyruvate [mitochondria]
   Genes: MPC1 or MPC2
   Evidence: PMID 12739169, 18305372

895. HMR_4930
   H+ [cytosol] + pyruvate [cytosol] <=> H+ [peroxisome] + pyruvate [peroxisome]
   Genes: SLC16A6 or SLC16A7 or SLC16A3 or SLC16A1
   Evidence: PMID 12739169, 18305372

896. HMR_5411
   H+ [cytosol] + L-lactate [cytosol] <=> H+ [mitochondria] + L-lactate [mitochondria]
   Genes: SLC16A1
   Evidence: PMID 12811560, 18305372

897. HMR_3007
   H+ [cytosol] + L-lactate [cytosol] <=> H+ [peroxisome] + L-lactate [peroxisome]
   Genes: SLC16A1
   Evidence: PMID 12739169, 18305372

898. HMR_8670
   2 chloride [extracellular] + formate [cytosol] => 2 chloride [cytosol] + formate [extracellular]
   Genes: SLC26A6

899. HMR_4944
   formate [cytosol] <=> formate [mitochondria]
   Genes: SLC19A1
   Evidence: PMID 11300510, 16171773, 18288723, 3768436, 911815

900. HMR_4942
   formate [cytosol] <=> formate [endoplasmic reticulum]
   Genes: SLC19A1
   Evidence: PMID 11300510, 16171773, 18288723, 3768436, 911815

901. HMR_8496
   acetate [cytosol] <=> acetate [Golgi apparatus]
   Genes: SLC16A9

902. HMR_4977
   acetoacetate [cytosol] + H+ [cytosol] => acetoacetate [mitochondria] + H+ [mitochondria]
   Genes: SLC16A1
   Evidence: PMID 12739169, 18305372

903. HMR_5016
   (R)-3-hydroxybutanoate [cytosol] + H+ [cytosol] => (R)-3-hydroxybutanoate [mitochondria] + H+ [mitochondria]
   Genes: SLC16A1
   Evidence: PMID 12739169, 18305372

904. HMR_8075
   2-hydroxybutyrate [extracellular] + H+ [extracellular] => 2-hydroxybutyrate [cytosol] + H+ [cytosol]
   Genes: SLC16A7 or SLC16A3 or SLC16A1

905. HMR_6532
   2 chloride [extracellular] + HCO3- [cytosol] => 2 chloride [cytosol] + HCO3- [extracellular]
   Genes: SLC26A6

906. HMR_6533
   2 chloride [extracellular] + hydroxide [cytosol] => 2 chloride [cytosol] + hydroxide [extracellular]
   Genes: SLC26A6

907. HMR_7682
   5-formyl-THF [cytosol] + hydroxide [extracellular] <=> 5-formyl-THF [extracellular] + hydroxide [cytosol]
   Genes: SLC19A1
   Evidence: PMID 9602167

908. 5-Formyltetrahydrofolate Transport via Anion Exchange
   5-formyl-THF [extracellular] + H2O [cytosol] <=> 5-formyl-THF [cytosol] + H2O [extracellular]
   Genes: SLC19A1
   Evidence: PMID 11375437, 14770311

909. HMR_7683
   5-methyl-THF [cytosol] + hydroxide [extracellular] <=> 5-methyl-THF [extracellular] + hydroxide [cytosol]
   Genes: SLC19A1
   Evidence: PMID 9602167

910. 5-Methyltetrahydrofolate Transport via Anion Exchange
   5-methyl-THF [extracellular] + H2O [cytosol] <=> 5-methyl-THF [cytosol] + H2O [extracellular]
   Genes: SLC19A1
   Evidence: PMID 11375437, 14770311

911. HMR_7684
   folate [cytosol] + hydroxide [extracellular] <=> folate [extracellular] + hydroxide [cytosol]
   Genes: SLC19A1
   Evidence: PMID 9602167

912. Folate Transport via Anion Antiport, EC 3.1.3.11
   folate [extracellular] + H2O [cytosol] <=> folate [cytosol] + H2O [extracellular]
   Genes: SLC19A1
   Evidence: PMID 11375437, 14770311

913. HMR_5006
   folate [cytosol] => folate [mitochondria]
   Evidence: PMID 14739191, 14977409, 14998787, 16109384, 16171773, 16750224

914. Folate Transport by ABCa11
   ATP [cytosol] + folate [cytosol] + H2O [cytosol] => ADP [cytosol] + folate [extracellular] + H+ [cytosol] + Pi [cytosol]
   Genes: ABCC1 or ABCC5 or ABCG2 or ABCC4

915. Transport of Folate
   folate [extracellular] + H+ [extracellular] => folate [cytosol] + H+ [cytosol]
   Genes: SLC46A1
   Evidence: PMID 19762432

916. HMR_7685
   hydroxide [extracellular] + THF [cytosol] <=> hydroxide [cytosol] + THF [extracellular]
   Genes: SLC19A1
   Evidence: PMID 9602167

917. HMR_7686
   hydroxide [cytosol] + thiamin-P [extracellular] <=> hydroxide [extracellular] + thiamin-P [cytosol]
   Genes: SLC19A1
   Evidence: PMID 9602167

Subsystem: Transport reactions